One subsystem of Skeletal Muscle ['T1(81365)'] (ACabbia/tissueModels-distance), a genome-scale metabolic model of an organism or community that the file does not name: 20 reactions.
The model file names no subsystems; reactions are grouped by the subsystem or pathway that their identifiers have in BiGG, VMH, KEGG or MetaCyc, so a group may be only a fragment of its pathway.

reaction | equation | compartment | EC | gene rule | PMID
N-acetylneuraminate nuclear import | N-acetylneuraminate [cytoplasm] -> N-acetylneuraminate [nucleus] | several | - | - | -
CMP-Sia nuclear export | CMP-N-acetyl-beta-neuraminate(2-) [nucleus] -> CMP-N-acetyl-beta-neuraminate(2-) [cytoplasm] | several | - | - | -
CTP diffusion in nucleus | CTP(4-) [cytoplasm] <-> CTP(4-) [nucleus] | several | - | - | -
dCTP diffusion in nucleus | dCTP [cytoplasm] <-> dCTP [nucleus] | several | - | - | -
dUDP nuclear transport | dUDP(3-) [cytoplasm] <-> dUDP(3-) [nucleus] | several | - | - | -
dUMP nuclear transport | dUMP(2-) [cytoplasm] <-> dUMP(2-) [nucleus] | several | - | - | -
deoxyuridine  transport in nucleus | 2'-deoxyuridine [cytoplasm] <-> 2'-deoxyuridine [nucleus] | several | - | - | -
hydrogen peroxide nuclear transport | hydrogen peroxide [cytoplasm] <-> hydrogen peroxide [nucleus] | several | - | - | -
H2O transport, nuclear | H2O [nucleus] <-> H2O [cytoplasm] | several | - | - | -
inositol 1,3,4,5,6-pentakisphosphate nuclear transport (diffusion) | myo-inositol 1,3,4,5,6-pentakisphosphate(10-) [cytoplasm] <-> myo-inositol 1,3,4,5,6-pentakisphosphate(10-) [nucleus] | several | - | - | -
inositol hexakisphosphate nuclear transport (diffusion) | myo-inositol hexakisphosphate(12-) [cytoplasm] <-> myo-inositol hexakisphosphate(12-) [nucleus] | several | - | - | -
ammonia nuclear transport | ammonium [cytoplasm] <-> ammonium [nucleus] | several | - | - | -
superoxide anion transport via diffusion (nucleus) | superoxide [cytoplasm] <-> superoxide [nucleus] | several | - | - | -
O2 nuclear transport | dioxygen [cytoplasm] <-> dioxygen [nucleus] | several | - | - | -
phosphatidylinositol nuclear transport (diffusion) | 1-phosphatidyl-1D-myo-inositol(1-) [cytoplasm] <-> 1-phosphatidyl-1D-myo-inositol(1-) [nucleus] | several | - | - | -
phosphatidylinositol 4,5-bisphosphate nuclear transport (diffusion) | 1-phosphatidyl-1D-myo-inositol 4,5-bisphosphate [cytoplasm] <-> 1-phosphatidyl-1D-myo-inositol 4,5-bisphosphate [nucleus] | several | - | - | -
phosphatidylinositol 4-phosphate nuclear transport (diffusion) | 1-phosphatidyl-1D-myo-inositol 4-phosphate(3-) [cytoplasm] <-> 1-phosphatidyl-1D-myo-inositol 4-phosphate(3-) [nucleus] | several | - | - | -
phosphate transport, nuclear | phosphate [nucleus] <-> phosphate [cytoplasm] | several | - | - | -
Transport reaction | diphosphate(3-) [cytoplasm] <-> diphosphate(3-) [nucleus] | several | - | - | -
transport of GABA | gamma-aminobutyric acid [cytoplasm] -> gamma-aminobutyric acid [nucleus] | several | - | - | -

Subsystem: Transport, Nuclear